# Cobalamin transport and metabolism - Acinetobacter baumannii 1656-2
KEGG pathway abx04980
Organism: Acinetobacter baumannii 1656-2 (Prokaryotes > Bacteria > other Gammaproteobacteria > Acinetobacter)
The steps and any description are KEGG's general ones. This genome's genes are matched to them by orthology.
Class: Organismal Systems > Digestive system

[Interactions and regulation (reference wiring, genes placed by orthology)]
  ABK1_3179 [MMAB] activates Cob(II)alamin by binding.

[Genes]
  ABK1_3179: Putative cobalamin adenosyltransferase [K00798; EC 2.5.1.17]
  ABK1_0957: Methionine synthase [K00548; EC 2.1.1.13]
